Pentose phosphate pathway - Burkholderia pseudomallei 1026b
KEGG pathway bpz00030
Organism: Burkholderia pseudomallei 1026b (Prokaryotes > Bacteria > Betaproteobacteria > Burkholderia)
The steps and any description are KEGG's general ones. This genome's genes are matched to them by orthology.
Only part of this genome's gene assignments is listed here.
Class: Metabolism > Carbohydrate metabolism

The pentose phosphate pathway is a process of glucose turnover that produces NADPH as reducing equivalents and pentoses as essential parts of nucleotides. There are two different phases in the pathway. One is irreversible oxidative phase in which glucose-6P is converted to ribulose-5P by oxidative decarboxylation, and NADPH is generated. The other is reversible non-oxidative phase in which phosphorylated sugars are interconverted to generate xylulose-5P, ribulose-5P, and ribose-5P. Phosphoribosyl pyrophosphate (PRPP) formed from ribose-5P is an activated compound used in the biosynthesis of histidine and purine/pyrimidine nucleotides. This pathway map also shows the Entner-Doudoroff pathway where 6-P-gluconate is dehydrated and then cleaved into pyruvate and glyceraldehyde-3P.

Pentose phosphate pathway (Pentose phosphate cycle) (module M00004, complete in this genome)
Step 1: beta-D-Glucose 6-phosphate => D-Glucono-1,5-lactone 6-phosphate. beta-D-Glucose 6-phosphate + NADP+ <=> D-Glucono-1,5-lactone 6-phosphate + NADPH + H+ (R02736, EC 1.1.1.363, 1.1.1.49). Catalysed by glucose-6-phosphate 1-dehydrogenase: zwf (BP1026B_I0709). Alternatively: beta-D-Glucose 6-phosphate + NAD+ <=> D-Glucono-1,5-lactone 6-phosphate + NADH + H+ (R10907, EC 1.1.1.363). Catalysed by glucose-6-phosphate 1-dehydrogenase: zwf.
Step 2: D-Glucono-1,5-lactone 6-phosphate => 6-Phospho-D-gluconate. D-Glucono-1,5-lactone 6-phosphate + H2O <=> 6-Phospho-D-gluconate (R02035, EC 3.1.1.31). Catalysed by 6-phosphogluconolactonase: pgl (BP1026B_I0708); 6-phosphogluconolactonase: BP1026B_I2429.
Step 3: 6-Phospho-D-gluconate => D-Ribulose 5-phosphate. 6-Phospho-D-gluconate + NADP+ <=> D-Ribulose 5-phosphate + CO2 + NADPH + H+ (R01528, EC 1.1.1.44). Catalysed by 6-phosphogluconate dehydrogenase: gnd (BP1026B_II1874). Alternatively: 6-Phospho-D-gluconate + NAD+ <=> D-Ribulose 5-phosphate + CO2 + NADH + H+ (R10221, EC 1.1.1.343). Catalysed by 6-phosphogluconate dehydrogenase: gnd.
Step 4: D-Ribulose 5-phosphate <=> D-Xylulose 5-phosphate (R01529, EC 5.1.3.1). Catalysed by ribulose-phosphate 3-epimerase: BP1026B_I0252.
Step 5: From the product of step 3: D-Ribulose 5-phosphate <=> D-Ribose 5-phosphate. D-Ribose 5-phosphate <=> D-Ribulose 5-phosphate (R01056, EC 5.3.1.6). Catalysed by ribose 5-phosphate isomerase A: rpiA (BP1026B_I1832); ribose 5-phosphate isomerase B: BP1026B_II0281.
Step 6: D-Ribose 5-phosphate + D-Xylulose 5-phosphate <=> Sedoheptulose 7-phosphate + D-Glyceraldehyde 3-phosphate. Sedoheptulose 7-phosphate + D-Glyceraldehyde 3-phosphate <=> D-Ribose 5-phosphate + D-Xylulose 5-phosphate (R01641, EC 2.2.1.1). Catalysed by transketolase: tktA (BP1026B_I0356), BP1026B_I1167, BP1026B_I1168.
Step 7: Sedoheptulose 7-phosphate + D-Glyceraldehyde 3-phosphate <=> D-Erythrose 4-phosphate + D-Fructose 6-phosphate (R08575, EC 2.2.1.2). Catalysed by transaldolase: talB (BP1026B_I2442).
Step 8: D-Erythrose 4-phosphate + D-Xylulose 5-phosphate <=> D-Fructose 6-phosphate + D-Glyceraldehyde 3-phosphate. D-Fructose 6-phosphate + D-Glyceraldehyde 3-phosphate <=> D-Erythrose 4-phosphate + D-Xylulose 5-phosphate (R01067, EC 2.2.1.1). Catalysed by transketolase: tktA, BP1026B_I1167, BP1026B_I1168.
Step 9: D-Fructose 6-phosphate <=> alpha-D-Glucose 6-phosphate. alpha-D-Glucose 6-phosphate <=> D-Fructose 6-phosphate (R13199, EC 5.3.1.9). Catalysed by glucose-6-phosphate isomerase: pgi (BP1026B_I1348).
Step 10: alpha-D-Glucose 6-phosphate <=> beta-D-Glucose 6-phosphate (R02739, EC 5.3.1.9). Catalysed by glucose-6-phosphate isomerase: pgi.

Entner-Doudoroff pathway, glucose-6P => glyceraldehyde-3P + pyruvate (module M00008, complete in this genome)
Step 1: beta-D-Glucose 6-phosphate => D-Glucono-1,5-lactone 6-phosphate. Reaction R02736 (zwf), as in step 1 of module M00004.
Step 2: D-Glucono-1,5-lactone 6-phosphate => 6-Phospho-D-gluconate. Reaction R02035 (pgl, BP1026B_I2429), as in step 2 of module M00004.
Step 3: 6-Phospho-D-gluconate => 2-Dehydro-3-deoxy-6-phospho-D-gluconate. 6-Phospho-D-gluconate <=> 2-Dehydro-3-deoxy-6-phospho-D-gluconate + H2O (R02036, EC 4.2.1.12). Catalysed by phosphogluconate dehydratase: edd (BP1026B_I0378).
Step 4: 2-Dehydro-3-deoxy-6-phospho-D-gluconate <=> D-Glyceraldehyde 3-phosphate + Pyruvate (R05605, EC 4.1.2.14). Catalysed by 2-dehydro-3-deoxyphosphogluconate aldolase / (4S)-4-hydroxy-2-oxoglutarate aldolase: eda (BP1026B_I0379).

Formaldehyde assimilation, ribulose monophosphate pathway (module M00345, partly present)
Step 1: D-Ribulose 5-phosphate + Formaldehyde <=> D-arabino-Hex-3-ulose 6-phosphate. Reaction R05338.
Step 2: D-arabino-Hex-3-ulose 6-phosphate <=> D-Fructose 6-phosphate. Reaction R05339.
Step 3: D-Fructose 6-phosphate => D-Fructose 1,6-bisphosphate. ATP + D-Fructose 6-phosphate <=> ADP + D-Fructose 1,6-bisphosphate (R00756, EC 2.7.1.11). Catalysed by 6-phosphofructokinase 2: BP1026B_II2099.
Step 4: D-Fructose 1,6-bisphosphate <=> D-Glyceraldehyde 3-phosphate. D-Fructose 1,6-bisphosphate <=> Glycerone phosphate + D-Glyceraldehyde 3-phosphate (R01068, EC 4.1.2.13). Catalysed by fructose-bisphosphate aldolase, class II: cbbA (BP1026B_I2752).

Further reactions
- D-Ribose 5-phosphate <=> 5-Phospho-alpha-D-ribose 1-diphosphate. ATP + D-Ribose 5-phosphate <=> AMP + 5-Phospho-alpha-D-ribose 1-diphosphate (R01049, EC 2.7.6.1). Catalysed by ribose-phosphate pyrophosphokinase: prs (BP1026B_I2975).
- 2-Dehydro-3-deoxy-D-gluconate => 2-Dehydro-3-deoxy-6-phospho-D-gluconate. ATP + 2-Dehydro-3-deoxy-D-gluconate <=> ADP + 2-Dehydro-3-deoxy-6-phospho-D-gluconate (R01541, EC 2.7.1.45). Catalysed by 2-dehydro-3-deoxygluconokinase: BP1026B_I1475, BP1026B_I1515.
- D-Fructose 1,6-bisphosphate => D-Fructose 6-phosphate. D-Fructose 1,6-bisphosphate + H2O <=> D-Fructose 6-phosphate + Orthophosphate (R00762, EC 3.1.3.11). Catalysed by fructose-1,6-bisphosphatase I: fbp (BP1026B_I0765).
- alpha-D-Glucose 6-phosphate <=> beta-D-Fructose 6-phosphate (R02740, EC 5.3.1.9). Catalysed by glucose-6-phosphate isomerase: pgi.
- D-Gluconic acid => 6-Phospho-D-gluconate. ATP + D-Gluconic acid <=> ADP + 6-Phospho-D-gluconate (R01737, EC 2.7.1.12). Catalysed by gluconokinase: BP1026B_I0381.
- D-Gluconic acid <=> 2-Keto-D-gluconic acid. D-Gluconic acid + NADP+ <=> 2-Keto-D-gluconic acid + NADPH + H+ (R01739, EC 1.1.1.215). Catalysed by glyoxylate/hydroxypyruvate/2-ketogluconate reductase: BP1026B_I0856, tkrA (BP1026B_I1517).
- D-Glucose => D-Glucono-1,5-lactone. D-Glucose + Quinone <=> D-Glucono-1,5-lactone + Hydroquinone (R00305, EC 1.1.5.9). Catalysed by glucose dehydrogenase: BP1026B_II1071.
- D-Glucono-1,5-lactone => D-Gluconic acid. D-Glucono-1,5-lactone + H2O <=> D-Gluconic acid (R01519, EC 3.1.1.17). Catalysed by gluconolactonase: BP1026B_II0036.
- D-Ribose <=> D-Ribose 5-phosphate. ATP + D-Ribose <=> ADP + D-Ribose 5-phosphate (R01051, EC 2.7.1.15). Catalysed by ribokinase: BP1026B_I1789, BP1026B_II0938.
- alpha-D-Ribose 1-phosphate <=> D-Ribose 5-phosphate (R01057, EC 5.4.2.2). Catalysed by phosphomannomutase / phosphoglucomutase: pgm (BP1026B_I0653).
- 2-Deoxy-D-ribose 5-phosphate <=> D-Glyceraldehyde 3-phosphate. 2-Deoxy-D-ribose 5-phosphate <=> D-Glyceraldehyde 3-phosphate + Acetaldehyde (R01066, EC 4.1.2.4). Catalysed by deoxyribose-phosphate aldolase: deoC (BP1026B_II2105).
- Deoxyribose <=> 2-Deoxy-D-ribose 5-phosphate. 2-Deoxy-D-ribose 5-phosphate + ADP <=> Deoxyribose + ATP (R02750, EC 2.7.1.15, 2.7.1.229). Catalysed by ribokinase: BP1026B_I1789, BP1026B_II0938.
- D-Ribose 1,5-bisphosphate => 5-Phospho-alpha-D-ribose 1-diphosphate. D-Ribose 1,5-bisphosphate + ATP <=> 5-Phospho-alpha-D-ribose 1-diphosphate + ADP (R06836, EC 2.7.4.23). Catalysed by ribose 1,5-bisphosphokinase: phnN (BP1026B_I0451).

Compounds on the reference map, across all species
Pyruvate; D-Glucose; D-Ribose 5-phosphate; D-Glyceraldehyde 3-phosphate; 5-Phospho-alpha-D-ribose 1-diphosphate; D-Ribose; 3-Phospho-D-glycerate; D-Glucono-1,5-lactone; D-Ribulose 5-phosphate; 2-Dehydro-3-deoxy-D-gluconate; beta-D-Glucose; D-Xylulose 5-phosphate; D-Gluconic acid; D-Glycerate; D-Erythrose 4-phosphate; 6-Phospho-D-gluconate; D-Glyceraldehyde; alpha-D-Ribose 1-phosphate; 2-Phospho-D-glycerate; alpha-D-Glucose 6-phosphate; 2-Deoxy-D-ribose 1-phosphate; 2-Deoxy-D-ribose 5-phosphate; D-Ribose 1,5-bisphosphate; beta-D-Glucose 6-phosphate; 6-Phospho-2-dehydro-D-gluconate; D-Glucono-1,5-lactone 6-phosphate; Deoxyribose; 2-Amino-2-deoxy-D-gluconate; 2-Dehydro-3-deoxy-6-phospho-D-gluconate; beta-D-Fructose 6-phosphate; beta-D-Fructose 1,6-bisphosphate; Sedoheptulose 7-phosphate; D-arabino-Hex-3-ulose 6-phosphate; 2-Keto-D-gluconic acid; D-Glucosaminate-6-phosphate

Modules complete in this genome
- Pentose phosphate pathway (Pentose phosphate cycle) (M00004)
- PRPP biosynthesis, ribose-5P => PRPP (M00005)
- Pentose phosphate pathway, oxidative phase, glucose-6P => ribulose-5P (M00006)
- Pentose phosphate pathway, non-oxidative phase, fructose-6P => ribose-5P (M00007)
- Entner-Doudoroff pathway, glucose-6P => glyceraldehyde-3P + pyruvate (M00008)
